Cardiolipin Biosynthesis CL(a-13:0/i-16:0/17:0/i-17:0) (SMP0513451)

Organism: Mus musculus
Category: Metabolite Pathway / Metabolic

Summary:
Cardiolipin (CL) is an important component of the inner mitochondrial membrane where it constitutes about 20% of the total lipid composition. It is essential for the optimal function of numerous enzymes that are involved in mitochondrial energy metabolism (Wikipedia). Cardiolipin biosynthesis occurs mainly in the mitochondria, but there also exists an alternative synthesis route for CDP-diacylglycerol that takes place in the endoplasmic reticulum. This second route may supplement this pathway. All membrane-localized enzymes are coloured dark green in the image. First, dihydroxyacetone phosphate (or glycerone phosphate) from glycolysis is used by the cytosolic enzyme glycerol-3-phosphate dehydrogenase [NAD(+)] to synthesize sn-glycerol 3-phosphate. Second, the mitochondrial outer membrane enzyme glycerol-3-phosphate acyltransferase esterifies an acyl-group to the sn-1 position of sn-glycerol 3-phosphate to form 1-acyl-sn-glycerol 3-phosphate (lysophosphatidic acid or LPA). Third, the enzyme 1-acyl-sn-glycerol-3-phosphate acyltransferase converts LPA into phosphatidic acid (PA or 1,2-diacyl-sn-glycerol 3-phosphate) by esterifying an acyl-group to the sn-2 position of the glycerol backbone. PA is then transferred to the inner mitochondrial membrane to continue cardiolipin synthesis. Fourth, magnesium-dependent phosphatidate cytidylyltransferase catalyzes the conversion of PA into CDP-diacylglycerol. Fifth, CDP-diacylglycerol--glycerol-3-phosphate 3-phosphatidyltransferase synthesizes phosphatidylglycerophosphate (PGP). Sixth, phosphatidylglycerophosphatase and protein-tyrosine phosphatase dephosphorylates PGP to form phosphatidylglycerol (PG). Last, cardiolipin synthase catalyzes the synthesis of cardiolipin by transferring a phosphatidyl group from a second CDP-diacylglycerol to PG. It requires a divalent metal cation cofactor.

Reactions among these elements:
1. Dihydroxyacetone phosphate + NADH => Glycerol 3-phosphate + NAD; catalyst: Glycerol-3-phosphate dehydrogenase [NAD(+)], cytoplasmic (Gpd1)
2. Anteisotridecanoyl-CoA + Glycerol 3-phosphate => Coenzyme A + LysoPA(a-13:0/0:0); catalyst: Glycerol-3-phosphate acyltransferase
3. LysoPA(a-13:0/0:0) + Isohexadecanoyl-CoA => PA(a-13:0/i-16:0) + Coenzyme A; catalyst: 1-Acyl-sn-glycerol-3-phosphate acyltransferase epsilon
4. Cytidine triphosphate + PA(a-13:0/i-16:0) => Pyrophosphate + CDP-DG(a-13:0/i-16:0); catalyst: Phosphatidate cytidylyltransferase 2
5. CDP-DG(a-13:0/i-16:0) + Glycerol 3-phosphate => PGP(a-13:0/i-16:0) + Cytidine monophosphate; catalyst: CDP-diacylglycerol--glycerol-3-phosphate 3-phosphatidyltransferase, mitochondrial

Proteins:
Glycerol-3-phosphate dehydrogenase [NAD(+)], cytoplasmic (Gpd1, P13707); Glycerol-3-phosphate dehydrogenase [NAD(+)], cytoplasmic (Gpd1, Q5DTS5); 1-Acyl-sn-glycerol-3-phosphate acyltransferase epsilon (Agpat5, Q9D1E8); 1-acyl-sn-glycerol-3-phosphate acyltransferase epsilon (Agpat5, Q8CGN6); Phosphatidate cytidylyltransferase 2 (Cds2, Q99L43); Phosphatidate cytidylyltransferase 2 (Cds2, Q6NSU1); CDP-diacylglycerol--glycerol-3-phosphate 3-phosphatidyltransferase, mitochondrial (Pgs1, Q8BHF7); CDP-diacylglycerol--glycerol-3-phosphate 3-phosphatidyltransferase, mitochondrial (Pgs1, Q8R4R7); Phosphatidylglycerophosphatase and protein-tyrosine phosphatase 1 (Ptpmt1, Q66GT5); Phosphatidylglycerophosphatase and protein-tyrosine phosphatase 1 (Ptpmt1, Q9D622); Glycerol-3-phosphate acyltransferase; Cardiolipin synthase

Genes in the diagram:
Gpam, Crls1

Metabolites:
Anteisotridecanoyl-CoA; CDP-DG(a-13:0/i-16:0); Coenzyme A; Cytidine monophosphate; Cytidine triphosphate; Dihydroxyacetone phosphate; Glycerol 3-phosphate; Hydrogen Ion; Isohexadecanoyl-CoA; LysoPA(a-13:0/0:0); NAD; NADH; PA(a-13:0/i-16:0); PG(16:0/16:0); PGP(a-13:0/i-16:0); Phosphate; Pyrophosphate; Water

References:
PMID 3027100, PMID 3755721, PMID 3015943, PMID 1721057, PMID 16682971, PMID 16141072